tl1_transposed_filled_constrained (YahyaFarooqi/AntiGEM): Cell Envelope Biosynthesis
Organism: Bacillus subtilis subsp. subtilis str. 168
17 reactions and 18 genes.
The model file names no subsystems; reactions are grouped by the subsystem or pathway that their identifiers have in BiGG, VMH, KEGG or MetaCyc, so a group may be only a fragment of its pathway.

reaction | equation | compartment | EC | gene rule | PMID
ALAALAr: D-alanine-D-alanine ligase (reversible) | 2 D-Alanine + ATP => ADP + D-Alanyl-D-alanine + H+ + Phosphate | cytosol | 6.3.2.4 | ddlA [BSU04560] | -
UGMDDS: UDP-N-acetylmuramoyl-L-alanyl-D-glutamyl-meso-2,6-diaminopimeloyl-D-alanyl-D-alanine synthetase | D-Alanyl-D-alanine + ATP + UDP-N-acetylmuramoyl-L-alanyl-D-gamma-glutamyl-meso-2,6-diaminopimelate => ADP + H+ + Phosphate + UDP-N-acetylmuramoyl-L-alanyl-D-glutamyl-meso-2,6-diaminopimeloyl-D-alanyl-D-alanine | cytosol | 6.3.2.10 | murF [BSU04570] | -
PAPPT3: Phospho-N-acetylmuramoyl-pentapeptide-transferase (meso-2,6-diaminopimelate) | Undecaprenyl phosphate + UDP-N-acetylmuramoyl-L-alanyl-D-glutamyl-meso-2,6-diaminopimeloyl-D-alanyl-D-alanine => Undecaprenyl-diphospho-N-acetylmuramoyl-L-alanyl-D-glutamyl-meso-2,6-diaminopimeloyl-D-alanyl-D-alanine + UMP | cytosol | 2.7.8.13 | mraY [BSU15190] | -
UAGPT3: UDP-N-acetylglucosamine-N-acetylmuramyl-(pentapeptide)pyrophosphoryl-undecaprenol N-acetylglucosamine transferase | UDP-N-acetyl-D-glucosamine + Undecaprenyl-diphospho-N-acetylmuramoyl-L-alanyl-D-glutamyl-meso-2,6-diaminopimeloyl-D-alanyl-D-alanine => H+ + Undecaprenyl-diphospho-N-acetylmuramoyl-(N-acetylglucosamine)-L-ala-D-glu-meso-2,6-diaminopimeloyl-D-ala-D-ala + UDP | cytosol | 2.4.1.227 | murG [BSU15220] | -
GALUi: UTP-glucose-1-phosphate uridylyltransferase (irreversible) | D-Glucose 1-phosphate + H+ + UTP => Diphosphate + UDPglucose | cytosol | 2.7.7.9, 2.7.7.64 | gtaB [BSU35670] | -
GF6PTA: Glutamine-fructose-6-phosphate transaminase | D-Fructose 6-phosphate + L-Glutamine => D-Glucosamine 6-phosphate + L-Glutamate | cytosol | 2.6.1.16 | glmS [BSU01780] | -
PGAMT: Phosphoglucosamine mutase | D-Glucosamine 6-phosphate => D-Glucosamine 1-phosphate | cytosol | 5.4.2.10 | glmM [BSU01770] | -
G1PACT: Glucosamine-1-phosphate N-acetyltransferase | Acetyl-CoA + D-Glucosamine 1-phosphate => N-Acetyl-D-glucosamine 1-phosphate + CoA + H+ | cytosol | 2.3.1.4, 2.3.1.157 | glmU [BSU00500] | -
UAGDP: UDP-N-acetylglucosamine diphosphorylase | N-Acetyl-D-glucosamine 1-phosphate + H+ + UTP => Diphosphate + UDP-N-acetyl-D-glucosamine | cytosol | 2.7.7.23 | glmU [BSU00500] | -
UAG2E: UDP-N-acetylglucosamine 2-epimerase | UDP-N-acetyl-D-glucosamine => UDP-N-acetyl-D-mannosamine | cytosol | 5.1.3.14 | mnaA [BSU35660] | -
UAGCVT: UDP-N-acetylglucosamine 1-carboxyvinyltransferase | Phosphoenolpyruvate + UDP-N-acetyl-D-glucosamine => Phosphate + UDP-N-acetyl-3-O-(1-carboxyvinyl)-D-glucosamine | cytosol | 2.5.1.7 | murAA [BSU36760] or murAB [BSU37100] | -
UAPGR: UDP-N-acetylenolpyruvoylglucosamine reductase | H+ + NADPH + UDP-N-acetyl-3-O-(1-carboxyvinyl)-D-glucosamine => NADP+ + UDP-N-acetylmuramate | cytosol | 1.3.1.98 | murB [BSU15230] | -
UAMAS: UDP-N-acetylmuramoyl-L-alanine synthetase | L-Alanine + ATP + UDP-N-acetylmuramate => ADP + H+ + Phosphate + UDP-N-acetylmuramoyl-L-alanine | cytosol | 6.3.2.8 | murC [BSU29790] | -
UAMAGS: UDP-N-acetylmuramoyl-L-alanyl-D-glutamate synthetase | ATP + D-Glutamate + UDP-N-acetylmuramoyl-L-alanine => ADP + H+ + Phosphate + UDP-N-acetylmuramoyl-L-alanyl-D-glutamate | cytosol | 6.3.2.9 | murD [BSU15200] | -
UAAGDS: UDP-N-acetylmuramoyl-L-alanyl-D-glutamyl-meso-2,6-diaminopimelate synthetase | Meso-2,6-Diaminoheptanedioate + ATP + UDP-N-acetylmuramoyl-L-alanyl-D-glutamate => ADP + H+ + Phosphate + UDP-N-acetylmuramoyl-L-alanyl-D-gamma-glutamyl-meso-2,6-diaminopimelate | cytosol | 6.3.2.13 | murE [BSU15180] | -
GLUR: Glutamate racemase | L-Glutamate => D-Glutamate | cytosol | 5.1.1.3 | murI [BSU26810] or rcmE [BSU28390] | -
UDCPDP: Undecaprenyl-diphosphatase | H2O + Undecaprenyl diphosphate => H+ + Phosphate + Undecaprenyl phosphate | cytosol | - | uppP [BSU31150] | -